Phenylalanine metabolism in an organism or community that the file does not name
Subsystem of Automatically generated from KEGG database (eljungqvist/eciGEL), a genome-scale metabolic model of an organism or community that the file does not name. It holds 10 reactions and 6 genes.

1. Aldehyde:NADP+ oxidoreductase, EC 1.2.1.5
   H2O + NADP+ + Phenylacetaldehyde + 0.0987882 prot_AKU26059.1 => NADPH + 2 H+ + Phenylacetic acid  (cytosol)
   Genes: IB49_05715
   Note: Included by getKEGGModelForOrganism (using HMMs)

2. 2,3-didehydroadipoyl-CoA:acetyl-CoA C-didehydroadipoyltransferase (double bond migration), EC 2.3.1.223
   CoA + 3-Oxo-5,6-dehydrosuberyl-CoA + 0.930074 prot_AKU25217.1 => Acetyl-CoA + 5-Carboxy-2-pentenoyl-CoA  (cytosol)
   Genes: IB49_00260
   Note: Included by getKEGGModelForOrganism (using HMMs)

3. 2,3-didehydroadipoyl-CoA:acetyl-CoA C-didehydroadipoyltransferase (double bond migration), EC 2.3.1.223
   CoA + 3-Oxo-5,6-dehydrosuberyl-CoA + 0.598198 prot_AKU25232.1 => Acetyl-CoA + 5-Carboxy-2-pentenoyl-CoA  (cytosol)
   Genes: IB49_00345
   Note: Included by getKEGGModelForOrganism (using HMMs)

4. D-phenylalanine:quinone oxidoreductase (deaminating), EC 1.4.5.1
   H2O + D-Phenylalanine + Quinone + 0.0476631 prot_AKU27865.1 => Ammonia + H+ + Phenylpyruvate + Hydroquinone (C15603)  (cytosol)
   Genes: IB49_17395
   Note: Included by getKEGGModelForOrganism (using HMMs)

5. D-Phenylalanine:2-oxoglutarate aminotransferase (reversible), EC 2.6.1.21
   Phenylpyruvate + D-Glutamate + 0.0114143 prot_AKU25964.1 => 2-Oxoglutarate + D-Phenylalanine  (cytosol)
   Genes: IB49_05190
   Note: Included by getKEGGModelForOrganism (using HMMs)

6. D-Phenylalanine:2-oxoglutarate aminotransferase, EC 2.6.1.21
   2-Oxoglutarate + D-Phenylalanine + 0.353996 prot_AKU25964.1 => Phenylpyruvate + D-Glutamate  (cytosol)
   Genes: IB49_05190
   Note: Included by getKEGGModelForOrganism (using HMMs)

7. N-Benzoylglycine amidohydrolase, EC 3.5.1.32
   H2O + Hippurate + 0.836614 prot_AKU26524.1 => Glycine + Benzoate  (cytosol)
   Genes: IB49_08765
   Note: Included by getKEGGModelForOrganism (using HMMs)

8. N-Benzoylglycine amidohydrolase (reversible), EC 3.5.1.32
   Glycine + Benzoate + 1.05522 prot_AKU26524.1 => H2O + Hippurate  (cytosol)
   Genes: IB49_08765
   Note: Included by getKEGGModelForOrganism (using HMMs)

9. 2-(1,2-epoxy-1,2-dihydrophenyl)acetyl-CoA isomerase, EC 5.3.3.18
   2-(1,2-Epoxy-1,2-dihydrophenyl)acetyl-CoA + 0.235259 prot_AKU25232.1 => 2-Oxepin-2(3H)-ylideneacetyl-CoA  (cytosol)
   Genes: IB49_00345
   Note: Included by getKEGGModelForOrganism (using HMMs)

10. 2-(1,2-epoxy-1,2-dihydrophenyl)acetyl-CoA isomerase (reversible), EC 5.3.3.18
   2-Oxepin-2(3H)-ylideneacetyl-CoA + 0.51513 prot_AKU25232.1 => 2-(1,2-Epoxy-1,2-dihydrophenyl)acetyl-CoA  (cytosol)
   Genes: IB49_00345
   Note: Included by getKEGGModelForOrganism (using HMMs)